One subsystem of 102611.3 (emmamglass/PATHGENN), a genome-scale metabolic model of Helicobacter pylori J166: 18 reactions and 14 genes.
The model file names no subsystems; reactions are grouped by the subsystem or pathway that their identifiers have in BiGG, VMH, KEGG or MetaCyc, so a group may be only a fragment of its pathway.
Identifiers like loki:Lokiarch_40350 are KEGG genes, often of other species, which seem to stand in for this genome's matching genes.

reaction | equation | compartment | EC | gene rule | PMID
Creatinine iminohydrolase | Creatinine + H2O + H+ <=> N-Methylhydantoin + NH3 | cytosol | 3.5.4.1, 3.5.4.21 | loki:Lokiarch_40350 | -
N-Methylimidazolidine-2,4-dione amidohydrolase (ATP-hydrolysing) | 2 H2O + ATP + N-Methylhydantoin => N-Carbamoylsarcosine + ADP + Phosphate + 2 H+ | cytosol | 3.5.2.14 | bts:Btus_1120 or hpa:HPAG1_0680 | -
4-Guanidinobutanamide amidohydrolase | 4-Guanidinobutanamide + H2O => 4-Guanidinobutanoate + NH3 | cytosol | 3.5.1.4 | hpl:HPB8_1268 | -
Proline Racemase | L-Proline => D-Proline | cytosol | 5.1.1.4 | hdi:HDIA_0807 | -
ARGDC | L-Arginine + H+ <=> CO2 + Agmatine | cytosol | 4.1.1.19 | hpl:HPB8_472 | -
AGMATINE-DEIMINASE-RXN | Agmatine + H2O => N-Carbamoylputrescine + NH3 | cytosol | 3.5.3.12 | hpl:HPB8_1522 or hpl:HPB8_1576 | -
N-Carbamoylputrescine amidohydrolase | N-Carbamoylputrescine + H2O + 2 H+ => Putrescine + CO2 + NH3 | cytosol | 3.5.1.53 | hpl:HPB8_964 | -
L-erythro-4-Hydroxyglutamate:NAD+ oxidoreductase | 4-Hydroxy-L-glutamate + NADH + 2 H+ <=> L-4-Hydroxyglutamatesemialdehyde + H2O + NAD | cytosol | 1.5.1.12, 1.5.99.8 | hpl:HPB8_1512 | -
carboxyspermidine carboxy-lyase (spermidine-forming) | (2S)-2-amino-5-[(3-aminopropyl)amino]pentanoate + H+ => CO2 + Spermidine | cytosol | 4.1.1.-, 4.1.1.96 | hca:HPPC18_00090 | -
carboxynorspermidine carboxy-lyase (norspermidine-forming) | (2S)-2-amino-4-[(3-aminopropyl)amino]butanoate + H+ => Bis(3-aminopropyl)amine + CO2 | cytosol | 4.1.1.-, 4.1.1.96 | hca:HPPC18_00090 | -
L-erythro-4-Hydroxyglutamate:2-oxoglutarate aminotransferase | (2S,4R)-2-amino-4-hydroxypentanedioate + 2-Oxoglutarate <=> (2R)-2-hydroxy-4-oxopentanedioate + L-Glutamate | cytosol | 2.6.1.1, 2.6.1.23 | hpl:HPB8_876 | -
L-Glutamate 5-semialdehyde:NAD+ oxidoreductase | L-Glutamate5-semialdehyde + H2O + NAD <=> NADH + L-Glutamate + 2 H+ | cytosol | 1.2.1.88, 1.5.1.12 | hpl:HPB8_1512 | -
ARGINASE-RXN | H2O + L-Arginine <=> Ornithine + Urea | cytosol | 3.5.3.1 | hpl:HPB8_1701 | -
L-Ornithine:2-oxo-acid aminotransferase | 2-Oxoglutarate + Ornithine => L-Glutamate + L-Glutamate5-semialdehyde | cytosol | 2.6.1.13 | - | -
1-pyrroline-5-carboxylate reductase | NADP + L-Proline <=> NADPH + 2 H+ + 1-Pyrroline-5-carboxylate | cytosol | 1.5.1.2 | hpe:HPELS_06005 | -
1-pyrroline-5-carboxylate reductase | NAD + L-Proline <=> NADH + 2 H+ + 1-Pyrroline-5-carboxylate | cytosol | 1.5.1.2 | hpe:HPELS_06005 | -
HPROa | trans-4-Hydroxy-L-proline + NAD <=> 3-Hydroxy-L-1-pyrroline-5-carboxylate + NADH + 2 H+ | cytosol | 1.5.1.2 | hpe:HPELS_06005 | -
L-hydroxyproline dehydrogenase (NADP) | NADP + trans-4-Hydroxy-L-proline <=> NADPH + 2 H+ + 3-Hydroxy-L-1-pyrroline-5-carboxylate | cytosol | 1.5.1.2 | hpe:HPELS_06005 | -

Genes: loki:Lokiarch_40350, hpl:HPB8_1268, bts:Btus_1120, hpa:HPAG1_0680, hpl:HPB8_1522, hpl:HPB8_1576, hpl:HPB8_964, hdi:HDIA_0807, hpl:HPB8_472, hpl:HPB8_1512, hca:HPPC18_00090, hpl:HPB8_876, hpl:HPB8_1701, hpe:HPELS_06005

Subsystem: Arginine and proline metabolism